1496.32061.PATRIC.KEGGprot.bhi (csbl/cdifficile_diet_interactions): Propanoate metabolism
Organism: an organism or community that the file does not name
8 reactions and 13 genes.
The model file names no subsystems; reactions are grouped by the subsystem or pathway that their identifiers have in BiGG, VMH, KEGG or MetaCyc, so a group may be only a fragment of its pathway.
Identifiers like meg:DKB62_04100 are KEGG genes, often of other species, which seem to stand in for this genome's matching genes.

1. Lactoyl-CoA hydro-lyase (rxn02123_c), EC 4.2.1.54
   Lactoyl-CoA <=> Acrylyl-CoA + H2O  (cytosol)
   Genes: meg:DKB62_04100 or dmi:Desmer_1800 or cno:NT01CX_2368

2. Propanoate:CoA ligase (ADP-forming) (rxn00669_c), EC 6.2.1.13
   Propionate + ATP + CoA <=> Propionyl-CoA + ADP + Phosphate  (cytosol)
   Genes: tgg:A3K92_07265

3. PTAALT-RXN (rxn28107_c), EC 2.3.1.-, 2.3.1.222, 2.3.1.8
   Phosphate + Propionyl-CoA <=> Propionyl phosphate + CoA  (cytosol)
   Genes: pdc:CDIF630_02124 or cdc:CD196_2524 or rtg:NCTC13098_06494

4. ATP:propanoate phosphotransferase (rxn28091_c), EC 2.7.2.1, 2.7.2.15
   ATP + Propionate <=> ADP + Propionyl phosphate  (cytosol)
   Genes: cdf:CD630_11750

5. 2-Hydroxybutyrate:NAD+ oxidoreductase (rxn00741_c), EC 1.1.1.27
   2-Hydroxybutyrate + NAD <=> NADH + H+ + 2-Oxobutyrate  (cytosol)
   Genes: cdc:CD196_2027

6. Glycerone-Phosphate Phosphate-Lyase (Methylglyoxal-Forming) (rxn00748_c), EC 4.2.3.3
   Glycerone-phosphate => Phosphate + 2-Oxopropanal  (cytosol)
   Genes: cdf:CD630_11530

7. Propane-1,3-diol:NAD+ 1-oxidoreductase (rxn01710_c), EC 1.1.1.1, 1.1.1.202
   Propanal + NADH + H+ <=> Optal + NAD  (cytosol)
   Genes: pdc:CDIF630_02111

8. Acetoacetyl-CoA:acetate CoA-transferase (rxn00990_c), EC 2.8.3.-, 2.8.3.8
   Acetate + Acetoacetyl-CoA <=> Acetyl-CoA + Acetoacetate  (cytosol)
   Genes: cdc:CD196_2519 or cdc:CD196_2518